Tropane, piperidine and pyridine alkaloid biosynthesis in Helicobacter pylori (strain 51)
Subsystem of Path2Models BMID000000142486, a genome-scale metabolic model of Helicobacter pylori (strain 51). It holds 2 reactions and 1 gene.
The model assigns no subsystems; reactions are grouped by the KEGG pathway of their KEGG reaction, so a group may be only a fragment of its pathway. Arrows are two-way because the pipeline did not curate directions.

reaction | equation | compartment | EC | gene rule | PMID
L-Phenylalanine:2-oxoglutarate aminotransferase | 2-oxoglutarate + L-phenylalanine ⇌ keto-phenylpyruvate + L-glutamate | intracellular | 2.6.1.1, 2.6.1.24, 2.6.1.42, 2.6.1.5, 2.6.1.57, 2.6.1.58, 2.6.1.60, 2.6.1.7, 2.6.1.9 | KHP_0651 | -
L-phenylalanine:pyruvate aminotransferase | pyruvate + L-phenylalanine ⇌ keto-phenylpyruvate + L-alanine zwitterion | intracellular | 2.6.1.58 | KHP_0651 | -